One subsystem of bin_024 (David-Lee86/min-com-choc), a genome-scale metabolic model of an organism or community that the file does not name: 3 reactions and 4 genes.

reaction | equation | compartment | EC | gene rule | PMID
5,6-Dihydrouracil:NADP+ oxidoreductase | uracil + NADPH + H+ → 5,6-dihydrouracil + NADP+ | cytosol | - | - | -
5,6-Dihydrouracil amidohydrolase | H2O + 5,6-dihydrouracil → H+ + 3-ureidopropanoate | cytosol | - | (bin_024_contig115_24077_25282_+) or (bin_024_contig115_23895_24062_+) | -
N-Carbamoyl-beta-alanine amidohydrolase | 3-ureidopropanoate + H2O + 2 H+ → β-alanine + ammonium + CO2 | cytosol | - | (bin_024_contig115_20550_20735_+) or (bin_024_contig115_20777_21604_+) | -

Subsystem: uracil degradation I (reductive)